Lysine biosynthesis in Pseudomonas mendocina (strain ymp)
Subsystem of Path2Models BMID000000140795, a genome-scale metabolic model of Pseudomonas mendocina (strain ymp). It holds 16 reactions and 29 genes.
The model assigns no subsystems; reactions are grouped by the KEGG pathway of their KEGG reaction, so a group may be only a fragment of its pathway. Arrows are two-way because the pipeline did not curate directions.

reaction | equation | compartment | EC | gene rule | PMID
MNXR861_i: ATP:L-aspartate 4-phosphotransferase | ATP + L-aspartate(1-) <=> 4-phosphonato-L-aspartic acid(2-) + ADP | intracellular | 2.7.2.4 | Pmen_2902 or MetaCyc_GHR6_2958_MONOMER | -
MNXR832_i: L-Aspartate-4-semialdehyde:NADP+ oxidoreductase (phosphorylating) | H(+) + 4-phosphonato-L-aspartic acid(2-) + NADPH <=> L-aspartate 4-semialdehyde + NADP(+) + phosphate | intracellular | 1.2.1.11 | Pmen_2720 or MetaCyc_GHR6_2764_MONOMER or MetaCyc_GHR6_2765_MONOMER | -
MNXR3044_i: L-Homoserine:NAD+ oxidoreductase | H(+) + NADH(2-) + L-aspartate 4-semialdehyde <=> L-homoserine zwitterion + NAD(+) | intracellular | 1.1.1.3 | Pmen_2012 or Pmen_3394 | -
MNXR3045_i: L-homoserine:NADP+ oxidoreductase | H(+) + L-aspartate 4-semialdehyde + NADPH <=> L-homoserine zwitterion + NADP(+) | intracellular | 1.1.1.3 | Pmen_2012 or Pmen_3394 or MetaCyc_GHR6_2048_MONOMER or MetaCyc_GHR6_3454_MONOMER | -
MNXR1556_i: 2,3,4,5-Tetrahydrodipicolinate:NADP+ oxidoreductase | H(+) + NADPH + (S)-2,3-dihydrodipicolinate <=> (S)-2,3,4,5-tetrahydrodipicolinate(2-) + NADP(+) | intracellular | 1.3.1.26 | Pmen_3622 | -
MNXR15595_i: 2,3,4,5-Tetrahydrodipicolinate:NAD+ oxidoreductase | H(+) + NADH(2-) + (S)-2,3-dihydrodipicolinate <=> (S)-2,3,4,5-tetrahydrodipicolinate(2-) + NAD(+) | intracellular | 1.3.1.26 | Pmen_3622 | -
MNXR5036_i: Succinyl-CoA:2,3,4,5-tetrahydropyridine-2,6-dicarboxylate N-succinyltransferase | H2O + (S)-2,3,4,5-tetrahydrodipicolinate(2-) + succinyl-CoA(5-) <=> CoA + L-2-succinylamino-6-oxoheptanedioate(3-) | intracellular | 2.3.1.117 | Pmen_3059 | -
MNXR32377_i: N-Succinyl-L-2,6-diaminoheptanedioate:2-oxoglutarate amino-transferase | L-2-succinylamino-6-oxoheptanedioate(3-) + L-glutamate <=> N-(3-carboxylatopropionyl)-LL-2,6-diaminopimelate(2-) + 2-oxoglutarate | intracellular | 2.6.1.17 | Pmen_2911 or Pmen_3056 or MetaCyc_GHR6_2967_MONOMER or MetaCyc_GHR6_3115_MONOMER | -
MNXR4792_i: N-Succinyl-LL-2,6-diaminoheptanedioate amidohydrolase | succinate(2-) + (2S,6S)-2,6-diaminopimelic acid dizwitterion <=> N-(3-carboxylatopropionyl)-LL-2,6-diaminopimelate(2-) + H2O | intracellular | 3.5.1.18 | Pmen_3066 or MetaCyc_GHR6_3125_MONOMER | -
MNXR15641_i: R04336 | H(+) + H2O + (S)-2,3,4,5-tetrahydrodipicolinate(2-) <=> (S)-2-amino-6-oxopimelate | intracellular | 3.5.99.- | - | -
MNXR61396_i: L-aspartate-4-semialdehyde hydro-lyase [adding pyruvate and cyclizing; (2S,4S)-4-hydroxy-2,3,4,5-tetrahydrodipicolinate-forming] | pyruvate + L-aspartate 4-semialdehyde <=> H(+) + H2O + (4S)-4-hydroxy-2,3,4,5-tetrahydro-(2S)-dipicolinate | intracellular | 4.3.3.-, 4.3.3.7 | Pmen_1663 or MetaCyc_GHR6_1683_MONOMER | -
MNXR5251_i: UDP-N-acetylmuramoyl-L-alanyl-D-glutamyl-meso-2,6-diaminoheptanedioate:D-alanyl-D-alanine ligase(ADP-forming) | H(+) + UDP-N-acetylmuramoyl-L-alanyl-D-glutamyl-6-carboxy-L-lysyl-D-alanyl-D-alanine + ADP + phosphate <=> UDP-N-acetylmuramoyl-L-alanyl-D-gamma-glutamyl-meso-2,6-diaminoheptanedioate(4-) + ATP + D-alanyl-D-alanine | intracellular | 6.3.2.10, 6.3.2.15 | Pmen_0918 or MetaCyc_GHR6_923_MONOMER | -
MNXR5186_i: UDP-N-acetylmuramoyl-L-alanyl-D-glutamate:(L)-meso-2,6-diaminoheptanedioate gamma-ligase (ADP-forming) | H(+) + UDP-N-acetylmuramoyl-L-alanyl-D-gamma-glutamyl-meso-2,6-diaminoheptanedioate(4-) + ADP + phosphate <=> ATP + meso-2,6-diaminopimelic acid dizwitterion + UDP-N-acetylmuramoyl-L-alanyl-D-glutamate(4-) | intracellular | 6.3.2.13 | Pmen_0917 or MetaCyc_GHR6_922_MONOMER | -
MNXR1432_i: LL-2,6-Diaminoheptanedioate 2-epimerase | (2S,6S)-2,6-diaminopimelic acid dizwitterion <=> meso-2,6-diaminopimelic acid dizwitterion | intracellular | 5.1.1.7 | Pmen_0266 or MetaCyc_GHR6_266_MONOMER | -
MNXR1430_i: meso-2,6-diaminoheptanedioate carboxy-lyase (L-lysine-forming) | H(+) + meso-2,6-diaminopimelic acid dizwitterion <=> CO(2) + L-lysinium(1+) | intracellular | 4.1.1.20 | Pmen_0267 or MetaCyc_GHR6_267_MONOMER | -
MNXR3441_i: 2-Hydroxybutane-1,2,4-tricarboxylate hydro-lyase | H2O + but-1-ene-1,2,4-tricarboxylate <=> (2R)-homocitrate | intracellular | 4.2.1.114, 4.2.1.36, 4.2.1.79 | Pmen_1903 or Pmen_2082 | -